One subsystem of bin.1.orig (franciscozorrilla/metaGEM), a genome-scale metabolic model of an organism or community that the file does not name: 3 reactions and 2 genes.
The model file names no subsystems; reactions are grouped by the subsystem or pathway that their identifiers have in BiGG, VMH, KEGG or MetaCyc, so a group may be only a fragment of its pathway.

reaction | equation | compartment | EC | gene rule | PMID
L-arginine transport via ABC system | ATP [cytosol] + H2O [cytosol] + L-Arginine [extracellular space] -> ADP [cytosol] + L-Arginine [cytosol] + H+ [cytosol] + Phosphate [cytosol] | several | 3.6.3.21 | NODE_1331_length_2869_cov_3_721393 | -
L-asparagine transport via ABC system | ATP [cytosol] + H2O [cytosol] + L-Asparagine [extracellular space] -> ADP [cytosol] + L-Asparagine [cytosol] + H+ [cytosol] + Phosphate [cytosol] | several | - | - | -
L-threonine transport via ABC system | ATP [cytosol] + H2O [cytosol] + L-Threonine [extracellular space] -> ADP [cytosol] + H+ [cytosol] + Phosphate [cytosol] + L-Threonine [cytosol] | several | - | NODE_1313_length_2888_cov_2_737381 | -

Subsystem: ATP-driven transport